AGORA2 Salmonella enterica subsp enterica serovar Agona str SH11G1113: Zeatin biosynthesis
Organism: Salmonella enterica subsp enterica serovar Agona str SH11G1113
3 reactions and 3 genes.

- ATP + Dimethylallyl diphosphate + H+ <-> Isopentenyladenosine-5-triphosphate + Diphosphate in the cytosol. 2-Isopentenyl-diphosphate:ATP delta2-isopentenyltransferase, encoded by WP_000764711.1 or F434_RS36155.
- O-Acetyl-L-serine + trans-Zeatin <-> Acetate + H+ + Lupinate in the cytosol. O-Acetyl-L-serine acetate-lyase (adding N6-substituted adenine), encoded by WP_001109234.1.
- ADP + Dimethylallyl diphosphate + H+ <-> Isopnetenyladenosine-5-diphosphate + Diphosphate in the cytosol. 2-Isopentenyl-diphosphate:ADP delta2-isopentenyltransferase, encoded by WP_000764711.1 or F434_RS36155.